Shewanella_sp_S8_bc8_testmultiplegenomes (TheMEMOLab/SalmonMicrobialGenomeAtlas_SMGA): Inositol phosphate metabolism
Organism: Shewanella sp. S8
3 reactions and 1 gene.

1. Myo-Inositol 1-Phosphatase, EC 3.1.3.25
   H2O + 1D-myo-inositol 1-phosphate(2-) => myo-inositol + phosphate  (cytosol)
   Genes: Shewanella_sp._S8_bc8__testmultiplegenomes.RAST.CDS.2961

2. Myo-Inositol 3-Phosphatase, EC 3.1.3.25
   H2O + 1D-myo-inositol 3-phosphate(2-) => myo-inositol + phosphate  (cytosol)
   Genes: Shewanella_sp._S8_bc8__testmultiplegenomes.RAST.CDS.2961

3. Myo-Inositol 4-Phosphatase, EC 3.1.3.25
   H2O + 1D-myo-inositol 4-phosphate(2-) => myo-inositol + phosphate  (cytosol)
   Genes: Shewanella_sp._S8_bc8__testmultiplegenomes.RAST.CDS.2961